Carbohydrates and related molecules in an organism or community that the file does not name
Subsystem of SRR9206510.asm1 (Gibbons-Lab/2021_microbiome_course_data), a genome-scale metabolic model of an organism or community that the file does not name. It holds 13 reactions and 9 genes.
The model file names no subsystems; reactions are grouped by the subsystem or pathway that their identifiers have in BiGG, VMH, KEGG or MetaCyc, so a group may be only a fragment of its pathway.

1. Aldehyde dehydrogenase  propanal  NAD (ALDD3)
   H2O + NAD+ + Propanal -> 2 H+ + NADH + Propionate (n-C3:0)  (cytosol)
   Genes: k141_89_13

2. Aldehyde dehydrogenase  aminoacetaldehyde  NAD (ALDD31_1)
   Aminoacetaldehyde C2H5NO + H2O + NAD+ -> Glycine + 2 H+ + NADH  (cytosol)
   Genes: k141_89_13

3. Aldehyde dehydrogenase  methylmalonate semialdehyde  NAD (ALDD4x)
   H2O + S Methylmalonate semialdehyde + NAD+ -> 2 H+ + Methylmalonate + NADH  (cytosol)
   Genes: k141_89_13

4. Aldehyde dehydrogenase  hexanal  NAD (ALDD6), EC 1.2.1.3, 1.2.1.36, 1.2.1.48, 1.2.1.5
   H2O + Hexanal + NAD+ -> 2 H+ + Hexanoate (n-C6:0) + NADH  (cytosol)
   Genes: k141_89_13

5. Arabinose reductase (ARABRr), EC 1.1.1.2, 1.1.1.21
   L-Arabinose + H+ + NADPH <-> L Arabinitol + NADP+  (cytosol)
   Genes: k141_195_35

6. Galactarate dehydratase (GALCTD_1), EC 4.2.1.42
   D Galactarate -> 5 Dehydro 4 deoxy D glucarate + H2O  (cytosol)
   Genes: k141_25_51

7. 5 dehydro 4 deoxyglucarate dehydratase (D4DGCD)
   5 Dehydro 4 deoxy D glucarate + H+ -> 2 5 Dioxopentanoate + CO2 + H2O  (cytosol)

8. Glyoxalate carboligase (GLXCBL), EC 4.1.1.47
   2 Glyoxylate + H+ -> 2 Hydroxy 3 oxopropanoate + CO2  (cytosol)
   Genes: k141_72_289

9. 2 hydroxy 3 oxopropionate reductase  NAD (HOXPRx), EC 1.1.1.60
   (R)-Glycerate + NAD+ <-> 2 Hydroxy 3 oxopropanoate + H+ + NADH  (cytosol)

10. Inositol catabolic reactions  lumped (INSCR)
   2-Inosose + ATP -> ADP + Dihydroxyacetone phosphate + 2 H+ + Malonate semialdehyde  (cytosol)
   Genes: k141_163_24 and k141_72_190 and k141_72_289

11. Alpha N arabinofuranosidase (LAAF)
   Alpha L Arabinan + 3 H2O -> 3 L-Arabinose  (extracellular space)
   Genes: k141_134_9

12. B phosphoglucomutase (PGMT_B), EC 5.4.2.6
   Beta D glucose 6 phosphate <-> Beta D Glucose 1 phosphate  (cytosol)
   Genes: k141_104_54

13. Succinate dehydrogenase (SUCD5_BS)
   FADH2 [cytosol] + 2 H+ [extracellular space] + Menaquinone 7 [cytosol] -> FAD [cytosol] + 2 H+ [cytosol] + Menaquinol 7 [cytosol]
   Genes: k141_150_68

Genes: k141_89_13, k141_195_35, k141_25_51, k141_72_289, k141_163_24, k141_72_190, k141_134_9, k141_104_54, k141_150_68